One subsystem of outputA (diCenzo-GC/Tn-Core), a genome-scale metabolic model of an organism or community that the file does not name: 9 reactions and 8 genes.
The model file names no subsystems; reactions are grouped by the subsystem or pathway that their identifiers have in BiGG, VMH, KEGG or MetaCyc, so a group may be only a fragment of its pathway.

1. L-aspartate oxidase, EC 1.4.3.16
   O2 + L-Aspartate -> H+ + H2O2 + Iminoaspartate  (cytosol)
   Genes: smc02599

2. quinolinate synthase, EC 2.5.1.72
   Glycerone-phosphate + Iminoaspartate -> H+ + 2 H2O + Phosphate + Quinolinate  (cytosol)
   Genes: smc02601

3. Nicotinate-nucleotide:pyrophosphate phosphoribosyltransferase, EC 2.4.2.19
   2 H+ + Quinolinate + PRPP -> CO2 + PPi + Nicotinate ribonucleotide  (cytosol)
   Genes: smc02598

4. ATP:nicotinamide-nucleotide adenylyltransferase, EC 2.7.7.1, 2.7.7.18
   ATP + Nicotinate ribonucleotide <-> PPi + Deamido-NAD  (cytosol)
   Genes: smc03778

5. Deamino-NAD+:ammonia ligase (AMP-forming), EC 6.3.1.5, 6.3.5.1
   ATP + NH3 + Deamido-NAD -> NAD + PPi + AMP  (cytosol)
   Genes: smc00161

6. Deamido-NAD+:L-glutamine amido-ligase (AMP-forming), EC 6.3.5.1
   ATP + H2O + L-Glutamine + Deamido-NAD -> NAD + PPi + L-Glutamate + AMP  (cytosol)
   Genes: smc00161

7. Nicotinate D-ribonucleotide:pyrophosphate phosphoribosyltransferase, EC 2.4.2.11
   PPi + Nicotinate ribonucleotide <-> H+ + Niacin + PRPP  (cytosol)
   Genes: smc02276

8. Nicotinate D-ribonucleoside:orthophosphate ribosyltransferase, EC 2.4.2.1
   Phosphate + Nicotinate D-ribonucleoside <-> Niacin + Ribose 1-phosphate  (cytosol)
   Genes: smc00850

9. ATP:NAD+ 2'-phosphotransferase, EC 2.7.1.23
   ATP + NAD <-> ADP + NADP  (cytosol)
   Genes: smc01331

Genes: smc02601, smc03778, smc00161, smc02599, smc00850, smc02276, smc02598, smc01331

Subsystem: Nicotinate and nicotinamide metabolism